One subsystem of AGORA2 Staphylococcus aureus subsp aureus GR1, a genome-scale metabolic model of Staphylococcus aureus subsp aureus GR1, version 2.01: 10 reactions and 10 genes.

- L-Glutamate 1-semialdehyde <=> 5-Amino-4-oxopentanoate in the cytosol. glutamate-1-semialdehyde aminotransferase (EC 5.4.3.8), encoded by OOK_RS0104755 or OOK_RS0107545.
- 2 5-Amino-4-oxopentanoate => 2 H2O + H+ + Porphobilinogen in the cytosol. Porphobilinogen Synthase (EC 4.2.1.24), encoded by OOK_RS0104750.
- H2O + 4 Porphobilinogen => Hydroxymethylbilane + 4 Ammonium in the cytosol. Hydroxymethylbilane Synthase (EC 2.5.1.61, 4.3.1.8), encoded by OOK_RS0104740.
- Hydroxymethylbilane => H2O + Uroporphyrinogen III in the cytosol. Uroporphyrinogen-Iii Synthase (EC 4.2.1.75), encoded by OOK_RS0104745.
- 4 H+ + Uroporphyrinogen III => 4 CO2 + Coproporphyrinogen III in the cytosol. Uroporphyrinogen Decarboxylase (Uroporphyrinogen Iii) (EC 4.1.1.37), encoded by OOK_RS0100340.
- Coproporphyrinogen III + 2 H+ + O2 => 2 CO2 + 2 H2O + Protoporphyrinogen IX in the cytosol. Coproporphyrinogen Oxidase (O2 Required) (EC 1.3.3.3), encoded by OOK_RS0105150.
- 3 O2 + 2 Protoporphyrinogen IX => 6 H2O + 2 Protoporphyrin in the cytosol. protoporphyrin hydrolase (EC 1.3.3.4), encoded by OOK_RS0100330.
- Fe2+ + Protoporphyrin => 2 H+ + Protoheme in the cytosol. Ferrochelatase, Cytosol, encoded by OOK_RS0100335.
- Farnesyl diphosphate + H2O + Protoheme => Heme O + Diphosphate in the cytosol. Heme O synthase (EC 2.5.1.-), encoded by OOK_RS0103730.
- UroporphyrinogenI + 4 H+ => 4 CO2 + Coproporphyrinogen I in the cytosol. uroporphyrinogen decarboxylase (uroporphyrinogen I) (EC 4.1.1.37), encoded by OOK_RS0100340.

Subsystem: Heme synthesis